One subsystem of AGORA2 Staphylococcus aureus M0427, a genome-scale metabolic model of Staphylococcus aureus M0427, version 2.01: 33 reactions and 26 genes.

1. (S)-2-methylbutanoyl-CoA:enzyme N6-(dihydrolipoyl)lysine S-(2-methylbutanoyl)transferase, EC 2.3.1.168
   2-methylbutanoyl-CoA(4-) + dihydrolipoamide <-> S-(2-Methylbutanoyl)-dihydrolipoamide + Coenzyme A  (cytosol)
   Genes: U11_RS11015

2. 3-methylbutanoyl-CoA:enzyme N6-(dihydrolipoyl)lysine, EC 2.3.1.168
   dihydrolipoamide + Isovaleryl-CoA <-> S-(2-Methylbutanoyl)-dihydrolipoamide + Coenzyme A  (cytosol)
   Genes: U11_RS11015

3. LPAMMBT2, EC 1.2.4.4
   2-Methyl-1-hydroxybutyl-TPP + lipoamide <-> S-(2-Methylbutanoyl)-dihydrolipoamide + Thiamine diphosphate  (cytosol)
   Genes: U11_RS11025 and U11_RS11020

4. Branched-chain alpha-keto acid dehydrogenase, E1 component, beta subunit (EC 1.2.4.4)
   3-methyl-2-oxobutanoate + proton + Thiamine diphosphate -> 2-Methyl-1-hydroxypropyl-TPP + Carbon dioxide  (cytosol)
   Genes: U11_RS11025 and U11_RS11020

5. LPAMMPT, EC 1.2.4.4
   2-Methyl-1-hydroxypropyl-TPP + lipoamide <-> S-(2-Methylpropanoyl)-dihydrolipoamide + Thiamine diphosphate  (cytosol)
   Genes: U11_RS11020 and U11_RS11025

6. 2-methylpropanoyl-coa[c]:enzyme N6-(dihydrolipoyl)lysine, EC 2.3.1.168
   dihydrolipoamide + isobutyryl-CoA(4-) <-> S-(2-Methylpropanoyl)-dihydrolipoamide + Coenzyme A  (cytosol)
   Genes: U11_RS11015

7. 3 methyl 2 oxopentanoate decarboxylase, EC 1.2.4.4
   3-methyl-2-oxopentanoate + proton + Thiamine diphosphate -> 2-Methyl-1-hydroxybutyl-TPP + Carbon dioxide  (cytosol)
   Genes: U11_RS11020 and U11_RS11025

8. 4-methyl-2-oxopentanoate decarboxylase, EC 1.2.4.4
   4-methyl-2-oxopentanoate + proton + Thiamine diphosphate -> 3-Methyl-1-hydroxybutyl-TPP + Carbon dioxide  (cytosol)
   Genes: U11_RS11025 and U11_RS11020

9. LPAMMBT, EC 1.2.4.4
   3-Methyl-1-hydroxybutyl-TPP + lipoamide <-> S-(3-Methylbutanoyl)-dihydrolipoamide + Thiamine diphosphate  (cytosol)
   Genes: U11_RS11020 and U11_RS11025

10. (S)-2-Aceto-2-hydroxybutanoate pyruvate-lyase (carboxylating), EC 2.2.1.6
   2-Oxobutanoate + Hydroxy ethyl Thiamin diphosphate <-> (S)-2-Aceto-2-hydroxybutanoate + Thiamine diphosphate  (cytosol)
   Genes: 1157029.3.1919_6.peg or 1157029.3.1920_7.peg

11. (S)-2-Aceto-2-hydroxybutanoate isomerase, EC 1.1.1.86, 5.4.99.3
   (S)-2-Aceto-2-hydroxybutanoate <-> (R)-3-Hydroxy-3-methyl-2-oxopentanoate  (cytosol)
   Genes: U11_RS13705

12. (R)-2,3-Dihydroxy-3-methylpentanoate:NADP+ oxidoreductase, EC 1.1.1.86
   (R)-2,3-Dihydroxy-3-methylpentanoate + Nicotinamide adenine dinucleotide phosphate <-> (R)-3-Hydroxy-3-methyl-2-oxopentanoate + proton + Nicotinamide adenine dinucleotide phosphate - reduced  (cytosol)
   Genes: U11_RS13705

13. ketol-acid reductoisomerase (2-Acetolactate), EC 1.1.1.86
   (S)-2-Aceto-2-hydroxybutanoate + proton + Nicotinamide adenine dinucleotide phosphate - reduced <-> (R)-2,3-Dihydroxy-3-methylpentanoate + Nicotinamide adenine dinucleotide phosphate  (cytosol)
   Genes: 1157029.3.1921.peg

14. Dihydroxy-acid dehydratase (2,3-dihydroxy-3-methylpentanoate), EC 4.2.1.9
   (R)-2,3-Dihydroxy-3-methylpentanoate -> 3-methyl-2-oxopentanoate + Water  (cytosol)
   Genes: 1157029.3.1918.peg

15. Isoleucine Transaminase, EC 2.6.1.42
   2-Oxoglutarate + L-isoleucine <-> 3-methyl-2-oxopentanoate + L-glutamate  (cytosol)
   Genes: 1157029.3.468_18.peg

16. Leucine Transaminase, EC 2.6.1.42, 2.6.1.6, 2.6.1.67
   2-Oxoglutarate + L-leucine <-> 4-methyl-2-oxopentanoate + L-glutamate  (cytosol)
   Genes: 1157029.3.468_18.peg

17. Valine Transaminase, EC 2.6.1.42, 2.6.1.6
   2-Oxoglutarate + L-valine <-> 3-methyl-2-oxobutanoate + L-glutamate  (cytosol)
   Genes: 1157029.3.468_18.peg

18. 3-methyl-2-oxobutanoate synthase, EC 2.3.3.13, 4.1.3.12
   3-Carboxy-3-hydroxy-4-methylpentanoate + Coenzyme A + proton <-> 3-methyl-2-oxobutanoate + Acetyl-CoA + Water  (cytosol)
   Genes: 1157029.3.1922.peg

19. pyruvatethiamin diphosphate acetaldehydetransferase, EC 2.2.1.6
   proton + Pyruvate + Thiamine diphosphate -> Carbon dioxide + Hydroxy ethyl Thiamin diphosphate  (cytosol)
   Genes: U11_RS04635 or (U11_RS13700 and U11_RS13695) or U11_RS14485 or (U11_RS08930 and U11_RS08935)

20. 2-Acetolactate pyruvate-lyase (carboxylating), EC 2.2.1.6
   (S)-2-Acetolactate + Thiamine diphosphate <-> Hydroxy ethyl Thiamin diphosphate + Pyruvate  (cytosol)
   Genes: 1157029.3.1919_6.peg or 1157029.3.1920_7.peg

21. Lipoamide synthase, EC 1.2.4.1
   S-Acetyldihydrolipoamide + Thiamine diphosphate -> Hydroxy ethyl Thiamin diphosphate + lipoamide  (cytosol)
   Genes: U11_RS08935 and U11_RS08930

22. (S)-2-methylbutanoyl-CoA:oxygen 2,3-oxidoreductase, EC 1.3.8.1
   2 2-methylbutanoyl-CoA(4-) + O2 -> 2 2-methylcrotonoyl-CoA(4-) + 2 Water  (cytosol)
   Genes: U11_RS14850 or U11_RS04570

23. dihydroxy-acid dehydratase (2,3-dihydroxy-3-methylbutanoate), EC 4.2.1.9
   (R)-2,3-Dihydroxy-3-methylbutanoate -> 3-methyl-2-oxobutanoate + Water  (cytosol)
   Genes: 1157029.3.1918.peg

24. 3 hydroxyisobutyrate dehydrogenase, EC 1.1.1.31
   3-hydroxy-2-methylpropanoate + Nicotinamide adenine dinucleotide -> 2-methyl-3-oxopropanoate + proton + Nicotinamide adenine dinucleotide - reduced  (cytosol)
   Genes: U11_RS15150 or U11_RS04850

25. (2R,3S)-3-methylmalate:NAD+ oxidoreductase
   D-erythro-3-Methylmalate + Nicotinamide adenine dinucleotide -> 2-Oxobutanoate + Carbon dioxide + Nicotinamide adenine dinucleotide - reduced  (cytosol)
   Genes: 1157029.3.1923.peg

26. 3-isopropylmalate dehydrogenase (EC 1.1.1.85)
   3-Carboxy-2-hydroxy-4-methylpentanoate + Nicotinamide adenine dinucleotide <-> 3-Carboxy-4-methyl-2-oxopentanoate + proton + Nicotinamide adenine dinucleotide - reduced  (cytosol)
   Genes: 1157029.3.1923.peg

27. 2-Oxo-4-methyl-3-carboxypentanoate decarboxylation, EC 1.1.1.85
   3-Carboxy-4-methyl-2-oxopentanoate + proton -> 4-methyl-2-oxopentanoate + Carbon dioxide  (cytosol)

28. 3-isopropylmalate dehydratase, EC 4.2.1.33
   3-Carboxy-2-hydroxy-4-methylpentanoate <-> 2-Isopropylmaleate + Water  (cytosol)
   Genes: 1157029.3.1924_15.peg or 1157029.3.1925_16.peg

29. 2-isopropylmalate hydratase, EC 4.2.1.33
   2-Isopropylmaleate + Water <-> 3-Carboxy-3-hydroxy-4-methylpentanoate  (cytosol)
   Genes: 1157029.3.1924_15.peg or 1157029.3.1925_16.peg

30. ketol-acid reductoisomerase (2,3-dihydroxy-3-methylbutanoate), EC 1.1.1.86
   (R)-2,3-Dihydroxy-3-methylbutanoate + Nicotinamide adenine dinucleotide phosphate <-> (S)-2-Acetolactate + proton + Nicotinamide adenine dinucleotide phosphate - reduced  (cytosol)
   Genes: 1157029.3.1921.peg

31. (S)-2-Acetolactate isomerase, EC 5.4.99.3, 1.1.1.86
   (S)-2-Acetolactate <-> 2-Oxo-3-hydroxyisovalerate  (cytosol)
   Genes: 1157029.3.1921.peg

32. ketol-acid reductoisomerase (2,3-dihydroxy-3-methylbutanoate), EC 1.1.1.86
   (R)-2,3-Dihydroxy-3-methylbutanoate + Nicotinamide adenine dinucleotide phosphate <-> 2-Oxo-3-hydroxyisovalerate + proton + Nicotinamide adenine dinucleotide phosphate - reduced  (cytosol)
   Genes: 1157029.3.1921.peg

33. 2-Methylacetyl-CoA thiolase, EC 2.3.1.16
   2-methylacetoacetyl-CoA(4-) + Coenzyme A -> Acetyl-CoA + Propanoyl-CoA  (cytosol)
   Genes: U11_RS06505 or U11_RS05450 or U11_RS04845

Subsystem: Valine, leucine, and isoleucine metabolism